Vitamin B12 metabolism in Bifidobacterium asteroides Hma3
Subsystem of AGORA2 Bifidobacterium asteroides Hma3, a genome-scale metabolic model of Bifidobacterium asteroides Hma3, version 2.01. It holds 6 reactions.

reaction | equation | compartment | EC | gene rule | PMID
CBIAT: Cobinamide adenyltransferase | ATP + Cobinamide + H+ ⇌ Adenosyl cobinamide + triphosphate(5-) | cytosol | 2.5.1.17 | - | -
ADOCBIK: Adenosyl cobinamide kinase | Adenosyl cobinamide + ATP → Adenosyl cobinamide phosphate + ADP + H+ | cytosol | 2.7.1.156 | - | -
ACBIPGT: Adenosyl cobinamide phosphate guanyltransferase | Adenosyl cobinamide phosphate + GTP + H+ → Adenosine-GDP-cobinamide + Diphosphate | cytosol | 2.7.1.156 | - | -
ADOCBLS: Adenosylcobalamin 5-phosphate synthase | Adenosine-GDP-cobinamide + N1-(alpha-D-ribosyl)-5,6-dimethylbenzimidazole → Adenosylcobalamin + GMP + H+ | cytosol | 3.1.3.73 | - | -
CPPPGO2: Oxygen Independent coproporphyrinogen-III oxidase | 2 S-Adenosyl-L-methionine + Coproporphyrinogen III → 2 CO2 + 2 5-Deoxyadenosine + 2 L-methionine + Protoporphyrinogen IX | cytosol | 1.3.99.22 | - | -
RZ5PP: alpha-ribazole 5-phosphate phosphatase | N1-(5-Phospho-alpha-D-ribosyl)-5,6-dimethylbenzimidazole + H2O → phosphate + N1-(alpha-D-ribosyl)-5,6-dimethylbenzimidazole | cytosol | 3.1.3.- | - | -